putrescine degradation IV in an organism or community that the file does not name
Subsystem of GCA_000165735.1 (dienerlab/2026_strain_course), a genome-scale metabolic model of an organism or community that the file does not name. It holds 3 reactions and 1 gene.

1. 3-aminopropanal:NAD+ oxidoreductase, EC 1.2.1.3
   2 H+ + NADH + beta-Alanine ⇌ H2O + NAD + 3-Aminopropanal  (cytosol)
   Genes: GL538212_1_34
   KEGG R00904; MetaNetX MNXR95748

2. 4-aminobutanal:NAD+ 1-oxidoreductase, EC 1.2.1.3
   H2O + NAD + 4-Aminobutanal → 2 H+ + NADH + GABA  (cytosol)
   Genes: GL538212_1_34
   KEGG R02549; MetaNetX MNXR95191

3. 1-pyrroline dehydrogenase, EC 1.2.1.19
   2 H2O + NAD + 1-Pyrroline → 2 H+ + NADH + GABA  (cytosol)
   Genes: GL538212_1_34
   MetaNetX MNXR114986